Cardiolipin Biosynthesis CL(16:0/16:1(9Z)/20:5(5Z,8Z,11Z,14Z,17Z)/18:0) (SMP0223743)

Organism: Homo sapiens
Category: Metabolic

Description:
Cardiolipin (CL) is an important component of the inner mitochondrial membrane where it constitutes about 20% of the total lipid composition. It is essential for the optimal function of numerous enzymes that are involved in mitochondrial energy metabolism (Wikipedia). Cardiolipin biosynthesis occurs mainly in the mitochondria, but there also exists an alternative synthesis route for CDP-diacylglycerol that takes place in the endoplasmic reticulum. This second route may supplement this pathway. All membrane-localized enzymes are coloured dark green in the image. First, dihydroxyacetone phosphate (or glycerone phosphate) from glycolysis is used by the cytosolic enzyme glycerol-3-phosphate dehydrogenase [NAD(+)] to synthesize sn-glycerol 3-phosphate. Second, the mitochondrial outer membrane enzyme glycerol-3-phosphate acyltransferase esterifies an acyl-group to the sn-1 position of sn-glycerol 3-phosphate to form 1-acyl-sn-glycerol 3-phosphate (lysophosphatidic acid or LPA). Third, the enzyme 1-acyl-sn-glycerol-3-phosphate acyltransferase converts LPA into phosphatidic acid (PA or 1,2-diacyl-sn-glycerol 3-phosphate) by esterifying an acyl-group to the sn-2 position of the glycerol backbone. PA is then transferred to the inner mitochondrial membrane to continue cardiolipin synthesis. Fourth, magnesium-dependent phosphatidate cytidylyltransferase catalyzes the conversion of PA into CDP-diacylglycerol. Fifth, CDP-diacylglycerol--glycerol-3-phosphate 3-phosphatidyltransferase synthesizes phosphatidylglycerophosphate (PGP). Sixth, phosphatidylglycerophosphatase and protein-tyrosine phosphatase dephosphorylates PGP to form phosphatidylglycerol (PG). Last, cardiolipin synthase catalyzes the synthesis of cardiolipin by transferring a phosphatidyl group from a second CDP-diacylglycerol to PG. It requires a divalent metal cation cofactor.

Reactions among these elements:
1. Dihydroxyacetone phosphate + NADH => Glycerol 3-phosphate + NAD; enzyme: Glycerol-3-phosphate dehydrogenase [NAD(+)], cytoplasmic (GPD1)

Proteins:
Glycerol-3-phosphate dehydrogenase [NAD(+)], cytoplasmic (GPD1, P21695); 1-Acyl-sn-glycerol-3-phosphate acyltransferase epsilon (AGPAT5, Q9NUQ2); Phosphatidate cytidylyltransferase 2 (CDS2, O95674); CDP-diacylglycerol--glycerol-3-phosphate 3-phosphatidyltransferase, mitochondrial (PGS1, Q32NB8); Phosphatidylglycerophosphatase and protein-tyrosine phosphatase 1 (PTPMT1, Q8WUK0); Cardiolipin synthase (CRLS1, Q9UJA2); Glycerol-3-phosphate acyltransferase

Genes in the diagram:
GPAM

Metabolites:
CDP-DG(14:0/14:0); CDP-DG(16:0/14:0); Coenzyme A; Cytidine monophosphate; Cytidine triphosphate; Dihydroxyacetone phosphate; Glycerol 3-phosphate; Hydrogen Ion; LysoPA(16:0/0:0); NAD; NADH; Oleoyl-CoA; PA(16:0/14:0); PG(16:0/16:0); PGP(16:0/14:0); Phosphate; Pyrophosphate; Tetradecanoyl-CoA ; Water

References:
PMID 16678169, PMID 21173190, PMID 22409430, PMID 18238778, PMID 16460752, PMID 24549054, PMID 7772607, PMID 14702039, PMID 17974005